Pathway: RNA degradation - Sphingobium sp. MI1205
KEGG pathway spmi03018
Organism: Sphingobium sp. MI1205 (Prokaryotes > Bacteria > Alphaproteobacteria > Sphingobium)
Projected from a reference pathway through KEGG orthologs, so not all of it need apply to this organism.
Class: Genetic Information Processing > Folding, sorting and degradation

The correct processing, quality control and turnover of cellular RNA molecules are critical to many aspects in the expression of genetic information. In eukaryotes, two major pathways of mRNA decay exist and both pathways are initiated by poly(A) shortening of the mRNA. In the 5' to 3' pathway, this is followed by decapping which then permits the 5' to 3' exonucleolytic degradation of transcripts. In the 3' to 5' pathway, the exosome, a large multisubunit complex, plays a key role. The exosome exists in archaeal cells, too. In bacteria, endoribonuclease E, a key enzyme involved in RNA decay and processing, organizes a protein complex called degradosome. RNase E or R interacts with the phosphate-dependent exoribonuclease polynucleotide phosphorylase, DEAD-box helicases, and additional factors in the RNA-degrading complex.

Genes:
K663_08020: putative (di)nucleoside polyphosphate hydrolase [K08311; EC 3.6.1.-]
K663_02975: Rne/Rng family ribonuclease [K08300; EC 3.1.26.12]
K663_06915: enolase [K01689; EC 4.2.1.11]
K663_05690: polynucleotide phosphorylase/polyadenylase [K00962; EC 2.7.7.8]
K663_09745: putative helicase [K11927; EC 5.6.2.7]
K663_09845: ribonuclease R [K12573; EC 3.1.13.1]
K663_11865: DEAD/DEAH box helicase [K05592; EC 5.6.2.7]
K663_01370: ATP-dependent DNA helicase RecQ [K03654; EC 5.6.2.4]
rho (K663_00145): transcription termination factor Rho [K03628]
K663_10850: RNA-metabolising metallo-beta-lactamase [K12574; EC 3.1.-.-]
K663_02095: beta-lactamase domain-containing protein [K12574; EC 3.1.-.-]
dnaK (K663_14230): molecular chaperone DnaK [K04043]
groEL (K663_05725): chaperonin GroEL [K04077; EC 5.6.1.7]
groEL (K663_15420): chaperonin GroEL [K04077; EC 5.6.1.7]
K663_21078: chaperonin GroEL [K04077; EC 5.6.1.7]
K663_07540: RNA-binding protein Hfq [K03666]
K663_13725: polyphosphate kinase [K00937; EC 2.7.4.1]
K663_10295: tRNA nucleotidyltransferase (CCA-adding enzyme) [K00970; EC 2.7.7.19]
